Lysine biosynthesis in Mycoplasmoides pneumoniae 39443
Subsystem of 1263761.3 (emmamglass/PATHGENN), a genome-scale metabolic model of Mycoplasmoides pneumoniae 39443. It holds 4 reactions and 1 gene.
The model file names no subsystems; reactions are grouped by the subsystem or pathway that their identifiers have in BiGG, VMH, KEGG or MetaCyc, so a group may be only a fragment of its pathway.
Identifiers like thu:AC731_011185 are KEGG genes, often of other species, which seem to stand in for this genome's matching genes.

reaction | equation | compartment | EC | gene rule | PMID
rxn13914_c: UDP-N-acetylmuramoyl-L-alanyl-D-glutamyl-meso-2,6-diaminopimeloyl-D-alanyl-D-alanine synthetase | Ala-Ala + UDP-N-acetylmuramoyl-L-alanyl-D-gamma-glutamyl-meso-2-6-diaminopimelate + ATP <=> UDP-N-acetylmuramoyl-L-alanyl-D-glutamyl-6-carboxy-L-lysyl-D-alanyl- D-alanine + ADP + Phosphate + H+ | cytosol | 6.3.2.10, 6.3.2.15 | thu:AC731_011185 | -
rxn01423_c: L-2-Aminoadipate:2-oxoglutarate aminotransferase | L-2-Aminoadipate + 2-Oxoglutarate <=> 2-Oxoadipate + L-Glutamate | cytosol | 2.6.1.39 | - | -
rxn01419_c: (1R,2S)-1-Hydroxybutane-1,2,4-Tricarboxylate:Nad+ Oxidoreductase (Decarboxylating) | Homoisocitrate + NAD => NADH + CO2 + 2-Oxoadipate | cytosol | 1.1.1.286, 1.1.1.87 | - | -
rxn00202_c: Acetyl-Coa:2-Oxoglutarate C-Acetyltransferase (Thioester-Hydrolysing, Carboxymethyl Forming) | H2O + Acetyl-CoA + 2-Oxoglutarate => Homocitrate + CoA + H+ | cytosol | 2.3.3.14, 4.1.3.21 | - | -